Path2Models BMID000000142578: Zeatin biosynthesis
Organism: Desulfovibrio vulgaris (strain RCH1)
1 reaction and 1 gene.
The model assigns no subsystems; reactions are grouped by the KEGG pathway of their KEGG reaction, so a group may be only a fragment of its pathway. Arrows are two-way because the pipeline did not curate directions.

1. delta2-isopentenyl-diphosphate:tRNA isopentenyltransferase, EC 2.5.1.75, 2.5.1.8
   Dimethylallyl diphosphate + polynucleotide ⇌ diphosphate(3-) + tRNA containing 6-isopentenyladenosine  (intracellular)
   Genes: Deval_1761